Marvinbryantia_formatexigens_I_52_DSM_14469 (opencobra/cobratoolbox): Transport, extracellular
Organism: Marvinbryantia formatexigens
117 reactions and 127 genes.

- acetaldehyde [extracellular space] <=> acetaldehyde [cytosol]. acetaldehyde reversible transport, no gene assigned.
- acetate [extracellular space] <=> acetate [cytosol]. acetate transporter, no gene assigned.
- H2O [cytosol] + ATP [cytosol] + Adenosylcobalamin [extracellular space] => H+ [cytosol] + phosphate [cytosol] + ADP [cytosol] + Adenosylcobalamin [cytosol]. Adenosylcobalamin transport via ABC system, encoded by (478749.5.peg.106 and 478749.5.peg.107 and 478749.5.peg.108) or (478749.5.peg.106 and 478749.5.peg.2035 and 478749.5.peg.2036).
- H2O [cytosol] + ATP [cytosol] + L-alanyl-L-aspartate [extracellular space] => H+ [cytosol] + phosphate [cytosol] + ADP [cytosol] + L-alanyl-L-aspartate [cytosol]. L-alanyl-L-aspartate transport via ABC system, encoded by (478749.5.peg.1438 and 478749.5.peg.1439 and 478749.5.peg.1440 and 478749.5.peg.1441) or 478749.5.peg.1672 or (478749.5.peg.2736 and 478749.5.peg.2737 and 478749.5.peg.2738) or (478749.5.peg.2776 and 478749.5.peg.3801) or 478749.5.peg.3536 or (478749.5.peg.762 and 478749.5.peg.764 and 478749.5.peg.765 and 478749.5.peg.766) or (478749.5.peg.834 and 478749.5.peg.835).
- H2O [cytosol] + ATP [cytosol] + L-alanyl-L-glutamine [extracellular space] => H+ [cytosol] + phosphate [cytosol] + ADP [cytosol] + L-alanyl-L-glutamine [cytosol]. L-alanyl-L-glutamine transport via ABC system, encoded by (478749.5.peg.1438 and 478749.5.peg.1439 and 478749.5.peg.1440 and 478749.5.peg.1441) or 478749.5.peg.1672 or (478749.5.peg.2736 and 478749.5.peg.2737 and 478749.5.peg.2738) or (478749.5.peg.2776 and 478749.5.peg.3801) or 478749.5.peg.3536 or (478749.5.peg.762 and 478749.5.peg.764 and 478749.5.peg.765 and 478749.5.peg.766) or (478749.5.peg.834 and 478749.5.peg.835).
- H2O [cytosol] + ATP [cytosol] + L-alanyl-L-glutamate [extracellular space] => H+ [cytosol] + phosphate [cytosol] + ADP [cytosol] + L-alanyl-L-glutamate [cytosol]. L-alanyl-L-glutamate transport via ABC system, encoded by (478749.5.peg.1438 and 478749.5.peg.1439 and 478749.5.peg.1440 and 478749.5.peg.1441) or 478749.5.peg.1672 or (478749.5.peg.2736 and 478749.5.peg.2737 and 478749.5.peg.2738) or (478749.5.peg.2776 and 478749.5.peg.3801) or 478749.5.peg.3536 or (478749.5.peg.762 and 478749.5.peg.764 and 478749.5.peg.765 and 478749.5.peg.766) or (478749.5.peg.834 and 478749.5.peg.835).
- H2O [cytosol] + ATP [cytosol] + L-alanylglycine [extracellular space] => H+ [cytosol] + phosphate [cytosol] + ADP [cytosol] + L-alanylglycine [cytosol]. L-alanylglycine transport via ABC system, encoded by (478749.5.peg.1438 and 478749.5.peg.1439 and 478749.5.peg.1440 and 478749.5.peg.1441) or 478749.5.peg.1672 or (478749.5.peg.2736 and 478749.5.peg.2737 and 478749.5.peg.2738) or (478749.5.peg.2776 and 478749.5.peg.3801) or 478749.5.peg.3536 or (478749.5.peg.762 and 478749.5.peg.764 and 478749.5.peg.765 and 478749.5.peg.766) or (478749.5.peg.834 and 478749.5.peg.835).
- H2O [cytosol] + ATP [cytosol] + L-alanyl-L-histidine [extracellular space] => H+ [cytosol] + phosphate [cytosol] + ADP [cytosol] + L-alanyl-L-histidine [cytosol]. L-alanyl-L-histidine transport via ABC system, encoded by (478749.5.peg.1438 and 478749.5.peg.1439 and 478749.5.peg.1440 and 478749.5.peg.1441) or 478749.5.peg.1672 or (478749.5.peg.2736 and 478749.5.peg.2737 and 478749.5.peg.2738) or (478749.5.peg.2776 and 478749.5.peg.3801) or 478749.5.peg.3536 or (478749.5.peg.762 and 478749.5.peg.764 and 478749.5.peg.765 and 478749.5.peg.766) or (478749.5.peg.834 and 478749.5.peg.835).
- H2O [cytosol] + ATP [cytosol] + L-alanyl-L-leucine [extracellular space] => H+ [cytosol] + phosphate [cytosol] + ADP [cytosol] + L-alanyl-L-leucine [cytosol]. L-alanyl-L-leucine transport via ABC system, encoded by (478749.5.peg.1438 and 478749.5.peg.1439 and 478749.5.peg.1440 and 478749.5.peg.1441) or 478749.5.peg.1672 or (478749.5.peg.2736 and 478749.5.peg.2737 and 478749.5.peg.2738) or (478749.5.peg.2776 and 478749.5.peg.3801) or 478749.5.peg.3536 or (478749.5.peg.762 and 478749.5.peg.764 and 478749.5.peg.765 and 478749.5.peg.766) or (478749.5.peg.834 and 478749.5.peg.835).
- H2O [cytosol] + ATP [cytosol] + L-alanyl-L-threonine [extracellular space] => H+ [cytosol] + phosphate [cytosol] + ADP [cytosol] + L-alanyl-L-threonine [cytosol]. L-alanyl-L-threonine transport via ABC system, encoded by (478749.5.peg.1438 and 478749.5.peg.1439 and 478749.5.peg.1440 and 478749.5.peg.1441) or 478749.5.peg.1672 or (478749.5.peg.2736 and 478749.5.peg.2737 and 478749.5.peg.2738) or (478749.5.peg.2776 and 478749.5.peg.3801) or 478749.5.peg.3536 or (478749.5.peg.762 and 478749.5.peg.764 and 478749.5.peg.765 and 478749.5.peg.766) or (478749.5.peg.834 and 478749.5.peg.835).
- H+ [extracellular space] + L-alanine [extracellular space] <=> H+ [cytosol] + L-alanine [cytosol]. L-alanine reversible transport via proton symport, encoded by 478749.5.peg.2763.
- Arbutin [extracellular space] + Phosphoenolpyruvate [cytosol] => Arbutin 6-phosphate [cytosol] + pyruvate [cytosol]. arbutin transport via PEP:Pyr PTS, encoded by 478749.5.peg.1500 and 478749.5.peg.1721 and 478749.5.peg.1723 and 478749.5.peg.1724 and 478749.5.peg.529.
- H2O [cytosol] + ATP [cytosol] + L-arabinose [extracellular space] => H+ [cytosol] + phosphate [cytosol] + L-arabinose [cytosol] + ADP [cytosol]. L-arabinose transport via ABC system (EC 3.6.3.17), encoded by (478749.5.peg.133 and 478749.5.peg.3270 and 478749.5.peg.3972 and 478749.5.peg.584 and 478749.5.peg.585 and 478749.5.peg.76 and 478749.5.peg.77 and 478749.5.peg.78) or (478749.5.peg.133 and 478749.5.peg.677 and 478749.5.peg.78) or (478749.5.peg.2001 and 478749.5.peg.2002 and 478749.5.peg.2003) or (478749.5.peg.584 and 478749.5.peg.585) or (478749.5.peg.585 and 478749.5.peg.677 and 478749.5.peg.76 and 478749.5.peg.77 and 478749.5.peg.78) or (478749.5.peg.677 and 478749.5.peg.77 and 478749.5.peg.78).
- H+ [extracellular space] + L-argininium(1+) [extracellular space] <=> H+ [cytosol] + L-argininium(1+) [cytosol]. L-arganine reversible transport via proton symport, no gene assigned.
- H+ [extracellular space] + L-asparagine [extracellular space] <=> H+ [cytosol] + L-asparagine [cytosol]. L-asparagine reversible transport via proton symport, no gene assigned.
- H+ [extracellular space] + L-aspartate(1-) [extracellular space] <=> H+ [cytosol] + L-aspartate(1-) [cytosol]. L-aspartate reversible transport via proton symport, no gene assigned.
- H2O [cytosol] + ATP [cytosol] + Biotin [extracellular space] => H+ [cytosol] + phosphate [cytosol] + ADP [cytosol] + Biotin [cytosol]. Biotin transport via ABC system, encoded by 478749.5.peg.1665.
- H2O [cytosol] + ATP [cytosol] + calcium(2+) [extracellular space] => H+ [cytosol] + phosphate [cytosol] + ADP [cytosol] + calcium(2+) [cytosol]. calcium transport via ABC system (EC 3.6.3, 3.6.3.8), no gene assigned.
- H2O [cytosol] + ATP [cytosol] + Cob(I)alamin [extracellular space] => H+ [cytosol] + phosphate [cytosol] + ADP [cytosol] + Cob(I)alamin [cytosol]. Cob(1)alamin transport via ABC system (EC 3.6.3.33), encoded by (478749.5.peg.106 and 478749.5.peg.107 and 478749.5.peg.108) or (478749.5.peg.106 and 478749.5.peg.2035 and 478749.5.peg.2036).
- H2O [cytosol] + ATP [cytosol] + Cob(II)alamin [extracellular space] => H+ [cytosol] + phosphate [cytosol] + ADP [cytosol] + Cob(II)alamin [cytosol]. Cob(II)alamin transport via ABC system, encoded by (478749.5.peg.106 and 478749.5.peg.107 and 478749.5.peg.108) or (478749.5.peg.106 and 478749.5.peg.2035 and 478749.5.peg.2036).
- H2O [cytosol] + ATP [cytosol] + Cadmium [cytosol] => H+ [cytosol] + phosphate [cytosol] + ADP [cytosol] + Cadmium [extracellular space]. cadmium transport out via ABC system (EC 3.6.3.3, 3.6.3.46), encoded by (478749.5.peg.1073 and 478749.5.peg.4010) or 478749.5.peg.1403 or 478749.5.peg.2773 or 478749.5.peg.430.
- H+ [extracellular space] + Cadmium [cytosol] + potassium [extracellular space] <=> H+ [cytosol] + Cadmium [extracellular space] + potassium [cytosol]. cadmium transport out via antiport, reversible, encoded by 478749.5.peg.1848.
- H+ [extracellular space] + potassium [cytosol] <=> H+ [cytosol] + potassium [extracellular space]. potassium proton antiporter, encoded by (478749.5.peg.1013 and 478749.5.peg.1014) or (478749.5.peg.1753 and 478749.5.peg.1754 and 478749.5.peg.1755) or (478749.5.peg.943 and 478749.5.peg.944).
- H2O [cytosol] + ATP [cytosol] + potassium [extracellular space] => phosphate [cytosol] + ADP [cytosol] + H+ [extracellular space] + potassium [cytosol]. H+/K+ gastric/non-gastric P-ATPase and ABC ATPase (EC 3.6.3.10, 3.6.3.12), encoded by 478749.5.peg.1009 and 478749.5.peg.1010 and 478749.5.peg.1011.
- H+ [extracellular space] + potassium [extracellular space] + Zinc [cytosol] <=> H+ [cytosol] + potassium [cytosol] + Zinc [extracellular space]. Zinc transport out via antiport, encoded by 478749.5.peg.1848.
- H2O [cytosol] + ATP [cytosol] + L-cysteinylglycine [extracellular space] => H+ [cytosol] + phosphate [cytosol] + ADP [cytosol] + L-cysteinylglycine [cytosol]. L-cysteinylglycine transport via ABC system, encoded by (478749.5.peg.1438 and 478749.5.peg.1439 and 478749.5.peg.1440 and 478749.5.peg.1441) or 478749.5.peg.1672 or (478749.5.peg.2736 and 478749.5.peg.2737 and 478749.5.peg.2738) or (478749.5.peg.2776 and 478749.5.peg.3801) or 478749.5.peg.3536 or (478749.5.peg.762 and 478749.5.peg.764 and 478749.5.peg.765 and 478749.5.peg.766) or (478749.5.peg.834 and 478749.5.peg.835).
- CO2 [extracellular space] <=> CO2 [cytosol]. CO2 transporter via diffusion, no gene assigned.
- H+ [extracellular space] + chromate [cytosol] <=> H+ [cytosol] + chromate [extracellular space]. chromate transport out via proton antiport, encoded by 478749.5.peg.732.
- H+ [extracellular space] + L-cysteine [extracellular space] <=> H+ [cytosol] + L-cysteine [cytosol]. L-cysteine reversible transport via proton symport, no gene assigned.
- H2O [cytosol] + ATP [cytosol] + Co2+ [extracellular space] => H+ [cytosol] + phosphate [cytosol] + ADP [cytosol] + Co2+ [cytosol]. Cobalt transport via ABC system, no gene assigned.
- H+ [extracellular space] + D-alanine [extracellular space] <=> H+ [cytosol] + D-alanine [cytosol]. D-alanine transport via proton symport, encoded by 478749.5.peg.2763.
- H2O [cytosol] + ATP [cytosol] + meso-2,6-Diaminoheptanedioate [extracellular space] => H+ [cytosol] + phosphate [cytosol] + ADP [cytosol] + meso-2,6-Diaminoheptanedioate [cytosol]. M-diaminopimelic acid ABC transport, no gene assigned.
- H2O [cytosol] + ATP [cytosol] + Dextrin [extracellular space] => H+ [cytosol] + phosphate [cytosol] + ADP [cytosol] + Dextrin [cytosol]. Dextrin uptake via ABC transporter, no gene assigned.
- H2O [cytosol] + ATP [cytosol] + 2-deoxy-D-ribose [extracellular space] => H+ [cytosol] + phosphate [cytosol] + ADP [cytosol] + 2-deoxy-D-ribose [cytosol]. Deoxyribose transport via ABC system, encoded by (478749.5.peg.1447 and 478749.5.peg.2041 and 478749.5.peg.2042) or (478749.5.peg.2662 and 478749.5.peg.2663 and 478749.5.peg.2664 and 478749.5.peg.2665) or (478749.5.peg.2793 and 478749.5.peg.3817 and 478749.5.peg.3818 and 478749.5.peg.3819) or (478749.5.peg.85 and 478749.5.peg.86 and 478749.5.peg.88).
- H+ [extracellular space] + (R)-lactate [extracellular space] <=> H+ [cytosol] + (R)-lactate [cytosol]. D-lactate transport via proton symport, no gene assigned.
- H+ [extracellular space] + etha [extracellular space] => H+ [cytosol] + Ethanolamine [cytosol]. Ethanolamine transport in via proton symport, encoded by 478749.5.peg.1921.
- ethanol [extracellular space] <=> ethanol [cytosol]. ethanol reversible transport, no gene assigned.
- H2O [cytosol] + ATP [cytosol] + Fe2+ [extracellular space] => H+ [cytosol] + phosphate [cytosol] + ADP [cytosol] + Fe2+ [cytosol]. iron (II) transport via ABC system, encoded by 478749.5.peg.1452 or 478749.5.peg.1746 or 478749.5.peg.2986 or 478749.5.peg.537.
- H2O [cytosol] + ATP [cytosol] + Fe3+ [extracellular space] => H+ [cytosol] + phosphate [cytosol] + ADP [cytosol] + Fe3+ [cytosol]. iron (III) transport via ABC system (EC 3.6.3.30), no gene assigned.
- H2O [cytosol] + ATP [cytosol] + Ferrichrome [extracellular space] => H+ [cytosol] + phosphate [cytosol] + ADP [cytosol] + Ferrichrome [cytosol]. Ferrichrome transport via ABC module, encoded by 478749.5.peg.3368 and 478749.5.peg.3370 and 478749.5.peg.3371.
- H+ [extracellular space] + Formate [extracellular space] <=> H+ [cytosol] + Formate [cytosol]. formate transport in via proton symport, encoded by 478749.5.peg.2172.
- H+ [extracellular space] + D-Fructose [extracellular space] <=> H+ [cytosol] + D-Fructose [cytosol]. D-fructose transport in via proton symport reversible, no gene assigned.
- H+ [extracellular space] + Fumarate [extracellular space] <=> H+ [cytosol] + Fumarate [cytosol]. fumarate reversible transport via symport, encoded by (478749.5.peg.2692 and 478749.5.peg.3719) or 478749.5.peg.589.
- H2O [cytosol] + ATP [cytosol] + D-Galactose [extracellular space] => H+ [cytosol] + phosphate [cytosol] + ADP [cytosol] + D-Galactose [cytosol]. D-galactose transport via ABC system (EC 3.6.3.17), encoded by 478749.5.peg.1638 and 478749.5.peg.1639 and 478749.5.peg.2753 and 478749.5.peg.744.
- H2O [cytosol] + ATP [cytosol] + D-glucose [extracellular space] => H+ [cytosol] + phosphate [cytosol] + ADP [cytosol] + D-glucose [cytosol]. D-glucose transport via ABC system (EC 3.6.3.17), encoded by (478749.5.peg.133 and 478749.5.peg.3270 and 478749.5.peg.3972 and 478749.5.peg.584 and 478749.5.peg.585 and 478749.5.peg.76 and 478749.5.peg.77 and 478749.5.peg.78) or (478749.5.peg.133 and 478749.5.peg.677 and 478749.5.peg.78) or (478749.5.peg.584 and 478749.5.peg.585) or (478749.5.peg.585 and 478749.5.peg.677 and 478749.5.peg.76 and 478749.5.peg.77 and 478749.5.peg.78) or (478749.5.peg.677 and 478749.5.peg.77 and 478749.5.peg.78).
- Phosphoenolpyruvate [cytosol] + D-glucose [extracellular space] => D-Glucose 6-phosphate [cytosol] + pyruvate [cytosol]. D-glucose transport via PEP:Pyr PTS, encoded by 478749.5.peg.530.
- H+ [extracellular space] + L-glutamine [extracellular space] <=> H+ [cytosol] + L-glutamine [cytosol]. L-glutamine reversible transport via proton symport, no gene assigned.
- H+ [extracellular space] + L-glutamate(1-) [extracellular space] <=> H+ [cytosol] + L-glutamate(1-) [cytosol]. L-glutamate transport via proton symport, reversible, no gene assigned.
- H2O [cytosol] + ATP [cytosol] + Glycyl-L-asparagine [extracellular space] => H+ [cytosol] + phosphate [cytosol] + ADP [cytosol] + Glycyl-L-asparagine [cytosol]. Glycyl-L-asparagine transport via ABC system, encoded by (478749.5.peg.1438 and 478749.5.peg.1439 and 478749.5.peg.1440 and 478749.5.peg.1441) or 478749.5.peg.1672 or (478749.5.peg.2736 and 478749.5.peg.2737 and 478749.5.peg.2738) or (478749.5.peg.2776 and 478749.5.peg.3801) or 478749.5.peg.3536 or (478749.5.peg.762 and 478749.5.peg.764 and 478749.5.peg.765 and 478749.5.peg.766) or (478749.5.peg.834 and 478749.5.peg.835).
- H2O [cytosol] + ATP [cytosol] + Glycyl-L-aspartate [extracellular space] => H+ [cytosol] + phosphate [cytosol] + ADP [cytosol] + Glycyl-L-aspartate [cytosol]. Glycyl-L-aspartate transport via ABC system, encoded by (478749.5.peg.1438 and 478749.5.peg.1439 and 478749.5.peg.1440 and 478749.5.peg.1441) or 478749.5.peg.1672 or (478749.5.peg.2736 and 478749.5.peg.2737 and 478749.5.peg.2738) or (478749.5.peg.2776 and 478749.5.peg.3801) or 478749.5.peg.3536 or (478749.5.peg.762 and 478749.5.peg.764 and 478749.5.peg.765 and 478749.5.peg.766) or (478749.5.peg.834 and 478749.5.peg.835).
- H2O [cytosol] + ATP [cytosol] + Glycerol 3-phosphate [extracellular space] => H+ [cytosol] + phosphate [cytosol] + ADP [cytosol] + Glycerol 3-phosphate [cytosol]. sn-Glycerol 3-phosphate transport via ABC system (EC 3.6.3.20), encoded by 478749.5.peg.3257.
- H2O [cytosol] + ATP [cytosol] + Gly-Cys [extracellular space] => H+ [cytosol] + phosphate [cytosol] + ADP [cytosol] + Gly-Cys [cytosol]. Gly-Cys ABC transporter, encoded by (478749.5.peg.1438 and 478749.5.peg.1439 and 478749.5.peg.1440 and 478749.5.peg.1441) or 478749.5.peg.1672 or (478749.5.peg.2736 and 478749.5.peg.2737 and 478749.5.peg.2738) or (478749.5.peg.2776 and 478749.5.peg.3801) or 478749.5.peg.3536 or (478749.5.peg.762 and 478749.5.peg.764 and 478749.5.peg.765 and 478749.5.peg.766) or (478749.5.peg.834 and 478749.5.peg.835).
- H2O [cytosol] + ATP [cytosol] + Glycyl-L-glutamine [extracellular space] => H+ [cytosol] + phosphate [cytosol] + ADP [cytosol] + Glycyl-L-glutamine [cytosol]. Glycyl-L-glutamine transport via ABC system, encoded by (478749.5.peg.1438 and 478749.5.peg.1439 and 478749.5.peg.1440 and 478749.5.peg.1441) or 478749.5.peg.1672 or (478749.5.peg.2736 and 478749.5.peg.2737 and 478749.5.peg.2738) or (478749.5.peg.2776 and 478749.5.peg.3801) or 478749.5.peg.3536 or (478749.5.peg.762 and 478749.5.peg.764 and 478749.5.peg.765 and 478749.5.peg.766) or (478749.5.peg.834 and 478749.5.peg.835).
- H2O [cytosol] + ATP [cytosol] + Glycyl-L-glutamate [extracellular space] => H+ [cytosol] + phosphate [cytosol] + ADP [cytosol] + Glycyl-L-glutamate [cytosol]. Glycyl-L-glutamate transport via ABC system, encoded by (478749.5.peg.1438 and 478749.5.peg.1439 and 478749.5.peg.1440 and 478749.5.peg.1441) or 478749.5.peg.1672 or (478749.5.peg.2736 and 478749.5.peg.2737 and 478749.5.peg.2738) or (478749.5.peg.2776 and 478749.5.peg.3801) or 478749.5.peg.3536 or (478749.5.peg.762 and 478749.5.peg.764 and 478749.5.peg.765 and 478749.5.peg.766) or (478749.5.peg.834 and 478749.5.peg.835).
- H+ [extracellular space] + Glycylleucine [extracellular space] => H+ [cytosol] + Glycylleucine [cytosol]. transport of Glycylleucine by the apical PEPT1 amino acid transporters across the brush border cells of the enterocytes of the intestine and renal cells, encoded by (478749.5.peg.1438 and 478749.5.peg.1439 and 478749.5.peg.1440 and 478749.5.peg.1441) or 478749.5.peg.1672 or (478749.5.peg.2736 and 478749.5.peg.2737 and 478749.5.peg.2738) or (478749.5.peg.2776 and 478749.5.peg.3801) or 478749.5.peg.3536 or (478749.5.peg.762 and 478749.5.peg.764 and 478749.5.peg.765 and 478749.5.peg.766) or (478749.5.peg.834 and 478749.5.peg.835).
- H2O [cytosol] + ATP [cytosol] + Glycyl-L-methionine [extracellular space] => H+ [cytosol] + phosphate [cytosol] + ADP [cytosol] + Glycyl-L-methionine [cytosol]. Glycyl-L-methionine transport via ABC system, encoded by (478749.5.peg.1438 and 478749.5.peg.1439 and 478749.5.peg.1440 and 478749.5.peg.1441) or 478749.5.peg.1672 or (478749.5.peg.2736 and 478749.5.peg.2737 and 478749.5.peg.2738) or (478749.5.peg.2776 and 478749.5.peg.3801) or 478749.5.peg.3536 or (478749.5.peg.762 and 478749.5.peg.764 and 478749.5.peg.765 and 478749.5.peg.766) or (478749.5.peg.834 and 478749.5.peg.835).
- H2O [cytosol] + ATP [cytosol] + Glycylphenylalanine [extracellular space] => H+ [cytosol] + phosphate [cytosol] + ADP [cytosol] + Glycylphenylalanine [cytosol]. Glycyl-L-phenylalanine transport via ABC system, encoded by (478749.5.peg.1438 and 478749.5.peg.1439 and 478749.5.peg.1440 and 478749.5.peg.1441) or 478749.5.peg.1672 or (478749.5.peg.2736 and 478749.5.peg.2737 and 478749.5.peg.2738) or (478749.5.peg.2776 and 478749.5.peg.3801) or 478749.5.peg.3536 or (478749.5.peg.762 and 478749.5.peg.764 and 478749.5.peg.765 and 478749.5.peg.766) or (478749.5.peg.834 and 478749.5.peg.835).
- H2O [cytosol] + ATP [cytosol] + Glycylproline [extracellular space] => H+ [cytosol] + phosphate [cytosol] + ADP [cytosol] + Glycylproline [cytosol]. Glycyl-L-proline transport via ABC system, encoded by (478749.5.peg.1438 and 478749.5.peg.1439 and 478749.5.peg.1440 and 478749.5.peg.1441) or 478749.5.peg.1672 or (478749.5.peg.2736 and 478749.5.peg.2737 and 478749.5.peg.2738) or (478749.5.peg.2776 and 478749.5.peg.3801) or 478749.5.peg.3536 or (478749.5.peg.762 and 478749.5.peg.764 and 478749.5.peg.765 and 478749.5.peg.766) or (478749.5.peg.834 and 478749.5.peg.835).
- H2O [cytosol] + ATP [cytosol] + Glycyl-L-tyrosine [extracellular space] => H+ [cytosol] + phosphate [cytosol] + ADP [cytosol] + Glycyl-L-tyrosine [cytosol]. Glycyl-L-tyrosine transport via ABC system, encoded by (478749.5.peg.1438 and 478749.5.peg.1439 and 478749.5.peg.1440 and 478749.5.peg.1441) or 478749.5.peg.1672 or (478749.5.peg.2736 and 478749.5.peg.2737 and 478749.5.peg.2738) or (478749.5.peg.2776 and 478749.5.peg.3801) or 478749.5.peg.3536 or (478749.5.peg.762 and 478749.5.peg.764 and 478749.5.peg.765 and 478749.5.peg.766) or (478749.5.peg.834 and 478749.5.peg.835).
- H+ [extracellular space] + Glycine [extracellular space] <=> H+ [cytosol] + Glycine [cytosol]. glycine reversible transport via proton symport, no gene assigned.
- H2O [extracellular space] <=> H2O [cytosol]. H2O transport via diffusion, no gene assigned.
- Hydrogen [cytosol] <=> Hydrogen [extracellular space]. hydrogen transport, no gene assigned.
- H2O [cytosol] + ATP [cytosol] + Hg2+ [cytosol] => H+ [cytosol] + phosphate [cytosol] + ADP [cytosol] + Hg2+ [extracellular space]. Mercury (Hg+2) ABC transporter, encoded by (478749.5.peg.1073 and 478749.5.peg.4010) or 478749.5.peg.1403 or 478749.5.peg.2773 or 478749.5.peg.430.
- H+ [extracellular space] + L-histidine [extracellular space] <=> H+ [cytosol] + L-histidine [cytosol]. L-histidine reversible transport via proton symport, no gene assigned.
- Hypoxanthine [extracellular space] <=> Hypoxanthine [cytosol]. Hypoxanthine transport, encoded by 478749.5.peg.1236 or 478749.5.peg.3962.
- H2O [cytosol] + ATP [cytosol] + L-isoleucine [extracellular space] => H+ [cytosol] + phosphate [cytosol] + ADP [cytosol] + L-isoleucine [cytosol]. L-isoleucine transport via ABC system, encoded by 478749.5.peg.1446 or (478749.5.peg.3051 and 478749.5.peg.3052 and 478749.5.peg.3053 and 478749.5.peg.3054 and 478749.5.peg.3055).
- H2O [cytosol] + ATP [cytosol] + Lactose [extracellular space] => H+ [cytosol] + phosphate [cytosol] + ADP [cytosol] + Lactose [cytosol]. lactose transport via ABC system (import), encoded by 478749.5.peg.758.
- H2O [cytosol] + ATP [cytosol] + L-leucine [extracellular space] => H+ [cytosol] + phosphate [cytosol] + ADP [cytosol] + L-leucine [cytosol]. L-leucine transport via ABC system, encoded by 478749.5.peg.1446 or (478749.5.peg.3051 and 478749.5.peg.3052 and 478749.5.peg.3053 and 478749.5.peg.3054 and 478749.5.peg.3055).
- H+ [extracellular space] + L-lysinium(1+) [extracellular space] <=> H+ [cytosol] + L-lysinium(1+) [cytosol]. L-lysine reversible transport via proton symport, no gene assigned.
- H+ [extracellular space] + (S)-lactate [extracellular space] <=> H+ [cytosol] + (S)-lactate [cytosol]. L-lactate reversible transport via proton symport, no gene assigned.
- H2O [cytosol] + ATP [cytosol] + Maltohexaose [extracellular space] => H+ [cytosol] + phosphate [cytosol] + ADP [cytosol] + Maltohexaose [cytosol]. maltohexaose transport via ABC system, encoded by 478749.5.peg.181 or (478749.5.peg.2803 and 478749.5.peg.2804) or (478749.5.peg.3681 and 478749.5.peg.3682) or (478749.5.peg.602 and 478749.5.peg.603) or 478749.5.peg.846.
- H2O [cytosol] + ATP [cytosol] + maltotriose [extracellular space] => H+ [cytosol] + phosphate [cytosol] + ADP [cytosol] + maltotriose [cytosol]. Maltotriose transport via ABC system (EC 3.6.3), encoded by 478749.5.peg.181 or (478749.5.peg.2803 and 478749.5.peg.2804) or (478749.5.peg.3681 and 478749.5.peg.3682) or (478749.5.peg.602 and 478749.5.peg.603) or 478749.5.peg.846.
- H2O [cytosol] + ATP [cytosol] + Maltose [extracellular space] => H+ [cytosol] + phosphate [cytosol] + ADP [cytosol] + Maltose [cytosol]. maltose transport via ABC system (EC 3.6.3.19), encoded by (478749.5.peg.133 and 478749.5.peg.3270 and 478749.5.peg.3681 and 478749.5.peg.3682 and 478749.5.peg.3972 and 478749.5.peg.584 and 478749.5.peg.585 and 478749.5.peg.76 and 478749.5.peg.77 and 478749.5.peg.78) or (478749.5.peg.133 and 478749.5.peg.677 and 478749.5.peg.78) or 478749.5.peg.181 or (478749.5.peg.2803 and 478749.5.peg.2804) or (478749.5.peg.584 and 478749.5.peg.585) or (478749.5.peg.585 and 478749.5.peg.677 and 478749.5.peg.76 and 478749.5.peg.77 and 478749.5.peg.78) or (478749.5.peg.602 and 478749.5.peg.603) or (478749.5.peg.677 and 478749.5.peg.77 and 478749.5.peg.78) or 478749.5.peg.758 or 478749.5.peg.846.
- Phosphoenolpyruvate [cytosol] + Maltose [extracellular space] => pyruvate [cytosol] + Maltose 6-phosphate [cytosol]. maltose transport via PEP:Pyr PTS, encoded by (478749.5.peg.1500 and 478749.5.peg.1723 and 478749.5.peg.1724 and 478749.5.peg.529 and 478749.5.peg.530) or (478749.5.peg.1500 and 478749.5.peg.529 and 478749.5.peg.530).
- H2O [cytosol] + ATP [cytosol] + mannotriose (beta-1,4) [extracellular space] => H+ [cytosol] + phosphate [cytosol] + ADP [cytosol] + mannotriose (beta-1,4) [cytosol]. mannotriose transport via ABC transporter, no gene assigned.
- H2O [cytosol] + ATP [cytosol] + D-Mannose [extracellular space] => H+ [cytosol] + phosphate [cytosol] + ADP [cytosol] + D-Mannose [cytosol]. mannose transport via ABC transporter, no gene assigned.
- H2O [cytosol] + ATP [cytosol] + L-methionyl-L-alanine [extracellular space] => H+ [cytosol] + phosphate [cytosol] + ADP [cytosol] + L-methionyl-L-alanine [cytosol]. L-methionyl-L-alanine transport via ABC system, encoded by (478749.5.peg.1438 and 478749.5.peg.1439 and 478749.5.peg.1440 and 478749.5.peg.1441) or 478749.5.peg.1672 or (478749.5.peg.2736 and 478749.5.peg.2737 and 478749.5.peg.2738) or (478749.5.peg.2776 and 478749.5.peg.3801) or 478749.5.peg.3536 or (478749.5.peg.762 and 478749.5.peg.764 and 478749.5.peg.765 and 478749.5.peg.766) or (478749.5.peg.834 and 478749.5.peg.835).
- H2O [cytosol] + ATP [cytosol] + D-Methionine [extracellular space] => H+ [cytosol] + phosphate [cytosol] + ADP [cytosol] + D-Methionine [cytosol]. D-methionine transport via ABC system, encoded by 478749.5.peg.3825 and 478749.5.peg.3827.
- H2O [cytosol] + ATP [cytosol] + L-Methionine Sulfoxide [extracellular space] => H+ [cytosol] + phosphate [cytosol] + ADP [cytosol] + L-Methionine Sulfoxide [cytosol]. L-methionine S-oxide transport via ABC system, encoded by 478749.5.peg.3825 and 478749.5.peg.3827.
- H2O [cytosol] + ATP [cytosol] + L-methionine-R-sulfoxide [extracellular space] => H+ [cytosol] + phosphate [cytosol] + ADP [cytosol] + L-methionine-R-sulfoxide [cytosol]. L-methionine R-oxide transport via ABC system, encoded by 478749.5.peg.3825 and 478749.5.peg.3827.
- H2O [cytosol] + ATP [cytosol] + L-methionine [extracellular space] => H+ [cytosol] + phosphate [cytosol] + ADP [cytosol] + L-methionine [cytosol]. L-methionine transport via ABC system, encoded by 478749.5.peg.3825 and 478749.5.peg.3827.
- H2O [cytosol] + ATP [cytosol] + Mn2+ [extracellular space] => H+ [cytosol] + phosphate [cytosol] + ADP [cytosol] + Mn2+ [cytosol]. manganese transport via ABC system (EC 3.6.3.35), no gene assigned.
- Nitrogen [extracellular space] <=> Nitrogen [cytosol]. Nitrogen transport, diffusion, no gene assigned.
- H+ [cytosol] + Nicotinate [cytosol] <=> H+ [extracellular space] + Nicotinate [extracellular space]. Nicotinic acid transport by proton symport reversible, no gene assigned.
- H+ [cytosol] + Nicotinamide [cytosol] <=> H+ [extracellular space] + Nicotinamide [extracellular space]. Nicotinamide transport by proton symport reversible, no gene assigned.
- Ammonium [extracellular space] <=> Ammonium [cytosol]. NH4tb, encoded by 478749.5.peg.814.
- O2 [extracellular space] <=> O2 [cytosol]. o2 transport (diffusion), no gene assigned.
- H2O [cytosol] + ATP [cytosol] + Lead [cytosol] => H+ [cytosol] + phosphate [cytosol] + ADP [cytosol] + Lead [extracellular space]. Lead (Pb+2) ABC transporter, encoded by (478749.5.peg.1073 and 478749.5.peg.4010) or 478749.5.peg.1403 or 478749.5.peg.2773 or 478749.5.peg.430.
- H+ [extracellular space] + L-phenylalanine [extracellular space] <=> H+ [cytosol] + L-phenylalanine [cytosol]. L-phenylalanine reversible transport via proton symport, no gene assigned.
- H2O [cytosol] + ATP [cytosol] + phosphate [extracellular space] => H+ [cytosol] + 2 phosphate [cytosol] + ADP [cytosol]. phosphate transport via ABC system (EC 3.6.3.27), encoded by 478749.5.peg.1995 and 478749.5.peg.1996 and 478749.5.peg.1998 and 478749.5.peg.1999.
- 3 Sodium [extracellular space] + phosphate [extracellular space] <=> phosphate [cytosol] + 3 Sodium [cytosol]. phosphate transport in/out via three Na+ symporter, encoded by 478749.5.peg.1886 or 478749.5.peg.657.
- Sodium [extracellular space] + (R)-Pantothenate [extracellular space] => Sodium [cytosol] + (R)-Pantothenate [cytosol]. Pantothenate sodium symporter, no gene assigned.
- Sodium [extracellular space] + L-proline [extracellular space] <=> L-proline [cytosol] + Sodium [cytosol]. proline transporter, encoded by 478749.5.peg.576.
- H2O [cytosol] + ATP [cytosol] + Putrescine [extracellular space] => H+ [cytosol] + phosphate [cytosol] + ADP [cytosol] + Putrescine [cytosol]. Putrescine-ABC transport (EC 3.6.3.31), encoded by 478749.5.peg.2969 and 478749.5.peg.2970 and 478749.5.peg.2971 and 478749.5.peg.2972.
- Pyridoxal [extracellular space] <=> Pyridoxal [cytosol]. Pyridoxal transport, no gene assigned.
- H+ [extracellular space] + Riboflavin [extracellular space] <=> H+ [cytosol] + Riboflavin [cytosol]. riboflavin transport in via proton symport reversible, encoded by 478749.5.peg.3144.
- Phosphoenolpyruvate [cytosol] + Salicin [extracellular space] => Salicin 6-phosphate [cytosol] + pyruvate [cytosol]. salicin transport via PEP:Pyr PTS, encoded by 478749.5.peg.1500 and 478749.5.peg.1721 and 478749.5.peg.1723 and 478749.5.peg.1724 and 478749.5.peg.529.
- H+ [extracellular space] + L-serine [extracellular space] <=> H+ [cytosol] + L-serine [cytosol]. L-serine reversible transport via proton symport, no gene assigned.
- H+ [extracellular space] + sulfate [extracellular space] <=> H+ [cytosol] + sulfate [cytosol]. sulfate transport in via proton symport, no gene assigned.
- H2O [cytosol] + ATP [cytosol] + Spermidine [extracellular space] => H+ [cytosol] + phosphate [cytosol] + ADP [cytosol] + Spermidine [cytosol]. spermidine transport via ABC system (EC 3.6.3.31), encoded by 478749.5.peg.2969 and 478749.5.peg.2970 and 478749.5.peg.2971 and 478749.5.peg.2972.
- H2O [cytosol] + ATP [cytosol] + Stachyose [extracellular space] => H+ [cytosol] + phosphate [cytosol] + ADP [cytosol] + Stachyose [cytosol]. stachyose transport via ABC system (import), no gene assigned.
- H+ [extracellular space] + Succinate [extracellular space] <=> H+ [cytosol] + Succinate [cytosol]. succinate transport via proton symport, encoded by (478749.5.peg.2692 and 478749.5.peg.3719) or 478749.5.peg.589.
- H+ [extracellular space] + Sucrose [extracellular space] => H+ [cytosol] + Sucrose [cytosol]. sucrose transport in via proton symport, no gene assigned.
- H+ [extracellular space] + L-threonine [extracellular space] <=> H+ [cytosol] + L-threonine [cytosol]. L-threonine reversible transport via proton symport, no gene assigned.
- H2O [cytosol] + ATP [cytosol] + Trehalose [extracellular space] => H+ [cytosol] + phosphate [cytosol] + ADP [cytosol] + Trehalose [cytosol]. trehalose  transport via ABC system, no gene assigned.
- H+ [extracellular space] + L-tyrosine [extracellular space] <=> H+ [cytosol] + L-tyrosine [cytosol]. L-tyrosine reversible transport via proton symport, no gene assigned.
- Urea [extracellular space] <=> Urea [cytosol]. Urea transport via facilitate diffusion, no gene assigned.
- H2O [cytosol] + ATP [cytosol] + L-valine [extracellular space] => H+ [cytosol] + phosphate [cytosol] + ADP [cytosol] + L-valine [cytosol]. L-valine transport via ABC system, encoded by 478749.5.peg.1446 or (478749.5.peg.3051 and 478749.5.peg.3052 and 478749.5.peg.3053 and 478749.5.peg.3054 and 478749.5.peg.3055).
- H2O [cytosol] + ATP [cytosol] + aldehydo-D-xylose [extracellular space] => H+ [cytosol] + phosphate [cytosol] + ADP [cytosol] + aldehydo-D-xylose [cytosol]. D-xylose transport via ABC system, encoded by 478749.5.peg.3968.
- aldehydo-D-xylose [extracellular space] <=> aldehydo-D-xylose [cytosol]. D-xylose reversible transport, encoded by 478749.5.peg.1679 or 478749.5.peg.1973.
- Chloride [extracellular space] <=> Chloride [cytosol]. Major Facilitator(MFS) TCDB:2.A.1.14.6, no gene assigned.
- H2O [cytosol] + ATP [cytosol] + Cu2+ [extracellular space] => H+ [cytosol] + phosphate [cytosol] + ADP [cytosol] + Cu2+ [cytosol]. Copper transport via ABC system (EC 3.6.3.4), encoded by (478749.5.peg.1073 and 478749.5.peg.4010) or 478749.5.peg.1403 or 478749.5.peg.2773 or 478749.5.peg.430.
- H2O [cytosol] + ATP [cytosol] + Cu2+ [cytosol] => H+ [cytosol] + phosphate [cytosol] + ADP [cytosol] + Cu2+ [extracellular space]. Copper export via ATPase (EC 3.6.3, 3.6.3.4), encoded by (478749.5.peg.1073 and 478749.5.peg.4010) or 478749.5.peg.1403 or 478749.5.peg.2773 or 478749.5.peg.430.
- H2O [cytosol] + ATP [cytosol] + magnesium [extracellular space] => H+ [cytosol] + phosphate [cytosol] + ADP [cytosol] + magnesium [cytosol]. magnesium transport via ABC system (EC 3.6.3.2), no gene assigned.
- magnesium [cytosol] <=> magnesium [extracellular space]. magnesium transport in/out via permease (no H+), encoded by 478749.5.peg.1510 or 478749.5.peg.1856.
- H2O [cytosol] + ATP [cytosol] + D-ribose [cytosol] => H+ [cytosol] + phosphate [cytosol] + ADP [cytosol] + D-ribose [extracellular space]. D-ribose transport out via ABC system, encoded by (478749.5.peg.1447 and 478749.5.peg.2041 and 478749.5.peg.2042) or (478749.5.peg.2662 and 478749.5.peg.2663 and 478749.5.peg.2664 and 478749.5.peg.2665) or (478749.5.peg.2793 and 478749.5.peg.3817 and 478749.5.peg.3818 and 478749.5.peg.3819) or (478749.5.peg.85 and 478749.5.peg.86 and 478749.5.peg.88).
- H2O [cytosol] + ATP [cytosol] + D-ribose [extracellular space] => H+ [cytosol] + phosphate [cytosol] + ADP [cytosol] + D-ribose [cytosol]. D-ribose transport via ABC system (EC 3.6.3.17), encoded by (478749.5.peg.1447 and 478749.5.peg.2041 and 478749.5.peg.2042) or (478749.5.peg.2662 and 478749.5.peg.2663 and 478749.5.peg.2664 and 478749.5.peg.2665) or (478749.5.peg.2793 and 478749.5.peg.3817 and 478749.5.peg.3818 and 478749.5.peg.3819) or (478749.5.peg.85 and 478749.5.peg.86 and 478749.5.peg.88).